Reactions with no subsystem in Escherichia coli (genome 562.19823) (part 1 of 4)
Subsystem of BiGGr 562_19823, a genome-scale metabolic model of Escherichia coli (genome 562.19823). It holds 561 reactions and 219 genes.

1. Glycogen synthase (ADPGlc) (__Ecoli_panGEMs__GLCS1)
   ADP alpha-D-glucoside(2-) → ADP(3-) + Glycogen + hydron  (cytosol)
   Genes: NOBPDFOK_00997

2. Glycogen phosphorylase (__Ecoli_panGEMs__GLCP)
   Glycogen + phosphate → D-glucopyranose 1-phosphate(2-)  (cytosol)
   Genes: NOBPDFOK_00998 or NOBPDFOK_01011

3. Maltodextrin phosphorylase (maltoheptaose) (__Ecoli_panGEMs__MLTP3)
   Maltoheptaose + phosphate ⇌ D-glucopyranose 1-phosphate(2-) + Maltohexaose  (cytosol)
   Genes: NOBPDFOK_01011

4. Maltodextrin phosphorylase (maltohexaose) (__Ecoli_panGEMs__MLTP2)
   Maltohexaose + phosphate ⇌ D-glucopyranose 1-phosphate(2-) + Maltopentaose  (cytosol)
   Genes: NOBPDFOK_01011

5. Maltodextrin glucosidase (maltopentaose) (__Ecoli_panGEMs__MLTG3)
   H2O + Maltopentaose → D-glucopyranose + Maltotetraose  (cytosol)
   Genes: NOBPDFOK_04147

6. Maltodextrin glucosidase (maltotetraose) (__Ecoli_panGEMs__MLTG2)
   H2O + Maltotetraose → D-glucopyranose + Maltotriose  (cytosol)
   Genes: NOBPDFOK_04147

7. Maltodextrin glucosidase (maltotriose) (__Ecoli_panGEMs__MLTG1)
   H2O + Maltotriose → D-glucopyranose + maltose  (cytosol)
   Genes: NOBPDFOK_04147

8. Amylomaltase (maltopentaose) (__Ecoli_panGEMs__AMALT3)
   maltose + Maltopentaose → D-glucopyranose + Maltohexaose  (cytosol)
   Genes: NOBPDFOK_01012

9. Maltodextrin glucosidase (maltohexaose) (__Ecoli_panGEMs__MLTG4)
   H2O + Maltohexaose → D-glucopyranose + Maltopentaose  (cytosol)
   Genes: NOBPDFOK_04147

10. Maltodextrin phosphorylase (maltopentaose) (__Ecoli_panGEMs__MLTP1)
   Maltopentaose + phosphate ⇌ D-glucopyranose 1-phosphate(2-) + Maltotetraose  (cytosol)
   Genes: NOBPDFOK_01011

11. Amylomaltase (maltotetraose) (__Ecoli_panGEMs__AMALT2)
   maltose + Maltotetraose → D-glucopyranose + Maltopentaose  (cytosol)
   Genes: NOBPDFOK_01012

12. Amylomaltase (maltohexaose) (__Ecoli_panGEMs__AMALT4)
   maltose + Maltohexaose → D-glucopyranose + Maltoheptaose  (cytosol)
   Genes: NOBPDFOK_01012

13. Maltodextrin glucosidase (maltoheptaose) (__Ecoli_panGEMs__MLTG5)
   H2O + Maltoheptaose → D-glucopyranose + Maltohexaose  (cytosol)
   Genes: NOBPDFOK_04147

14. Amylomaltase (maltotriose) (__Ecoli_panGEMs__AMALT1)
   maltose + Maltotriose → D-glucopyranose + Maltotetraose  (cytosol)
   Genes: NOBPDFOK_01012

15. 1,4-alpha-glucan branching enzyme (glycogen -> bglycogen) (__Ecoli_panGEMs__GLBRAN2)
   Glycogen → Branching glycogen  (cytosol)
   Genes: NOBPDFOK_00994

16. Glycogen phosphorylase (__Ecoli_panGEMs__GLCP2)
   Branching glycogen + phosphate → D-glucopyranose 1-phosphate(2-)  (cytosol)
   Genes: NOBPDFOK_01011 or NOBPDFOK_00998

17. 1,4-alpha-glucan branching enzyme (glycogen -> bglycogen) (__Ecoli_panGEMs__GLBRAN2:2)
   Branching glycogen → Glycogen  (cytosol)
   Genes: NOBPDFOK_00995

18. Biomass reaction (__Ecoli_panGEMs__BIOMASS_Ec_iML1515_WT_75p37M)
   0.000223 (6R)-10-formyltetrahydrofolate(2-) [cytosol] + 0.000223 2-demethylmenaquinol-8 [cytosol] + 2.5e-05 di-mu-sulfido-diiron(2+) [cytosol] + 0.000248 tetra-mu3-sulfido-tetrairon(2+) [cytosol] + 0.000223 5-Methyltetrahydrofolate [cytosol] + 0.000279 acetyl-CoA(4-) [cytosol] + 0.000223 cobamamide [cytosol] + 0.499149 L-alanine [cytosol] + 0.000223 (S)-S-adenosyl-L-methionine [cytosol] + 0.28742 L-argininium(1+) [cytosol] + 0.234232 L-asparagine [cytosol] + 0.234232 L-aspartate(1-) [cytosol] + 75.5522 ATP(4-) [cytosol] + 2e-06 biotinate [cytosol] + 0.004952 calcium(2+) [cytosol] + 0.000223 chorismate(2-) [cytosol] + 0.004952 chloride [cytosol] + 0.002944 Cardiolipin (tetrahexadecanoyl, n-C16:0) [periplasm] + 0.00229 Cardiolipin (tetrahexadec-9-enoyl, n-C16:1) [periplasm] + 0.00118 Cardiolipin (tetraoctadec-11-enoyl, n-C18:1) [periplasm] + 0.000168 coenzyme A(4-) [cytosol] + 2.4e-05 cobalt(2+) [cytosol] + 0.008151 Core oligosaccharide lipid A [extracellular space] + 0.129799 CTP(4-) [cytosol] + 0.000674 copper(2+) [cytosol] + 0.088988 L-cysteine zwitterion [cytosol] + 0.024805 dATP(4-) [cytosol] + 0.025612 dCTP(4-) [cytosol] + 0.025612 dGTP(4-) [cytosol] + 0.024805 dTTP(4-) [cytosol] + 0.000223 enterobactin [cytosol] + 0.000223 FAD [cytosol] + 0.006388 iron(2+) [cytosol] + 0.007428 iron(3+) [cytosol] + 0.255712 L-glutamine [cytosol] + 0.255712 L-glutamate(1-) [cytosol] + 0.595297 glycine [cytosol] + 0.154187 Glycogen [cytosol] + 0.000223 glutathionate(1-) [cytosol] + 0.209121 GTP(4-) [cytosol] + 70.0288 H2O [cytosol] + 0.000223 ferroheme o(2-) [cytosol] + 0.092056 L-histidine zwitterion [cytosol] + 0.282306 L-isoleucine zwitterion [cytosol] + 0.18569 potassium(1+) [cytosol] + 0.437778 L-leucine zwitterion [cytosol] + 3e-06 Lipoate (protein bound) [cytosol] + 0.333448 L-lysinium(1+) [cytosol] + 3.1e-05 malonyl-CoA(5-) [cytosol] + 0.149336 L-methionine [cytosol] + 0.008253 magnesium(2+) [cytosol] + 0.000223 (6R)-5,10-methylenetetrahydrofolate(2-) [cytosol] + 0.000658 manganese(2+) [cytosol] + 7e-06 molybdate [cytosol] + 7e-06 Molybdopterin cytosine dinucleotide [cytosol] + 7e-06 Molybdopterin guanine dinucleotide [cytosol] + 0.000223 menaquinol-8 [cytosol] + 0.001345 Two linked disacharide tripeptide murein units (uncrosslinked, middle of chain) [periplasm] + 0.000605 Two disacharide linked murein units, tripeptide crosslinked tetrapeptide (A2pm->D-ala) (middle of chain) [periplasm] + 0.005381 Two linked disacharide tetrapeptide murein units (uncrosslinked, middle of chain) [periplasm] + 0.005448 Two disacharide linked murein units, tetrapeptide corsslinked tetrapeptide (A2pm->D-ala) (middle of chain) [periplasm] + 0.000673 Three disacharide linked murein units (tetrapeptide crosslinked tetrapeptide (A2pm->D-ala) & tetrapeptide corsslinked tetrapeptide (A2pm->D-ala)) (middle of chain) [periplasm] + 0.001787 NAD(1-) [cytosol] + 4.5e-05 NADH(2-) [cytosol] + 0.000112 NADP(3-) [cytosol] + 0.000335 NADPH(4-) [cytosol] + 0.012379 ammonium [cytosol] + 0.000307 nickel(2+) [cytosol] + 0.044164 1,2-dihexadecanoyl-sn-glycero-3-phosphoethanolamine zwitterion [periplasm] + 0.03435 Phosphatidylethanolamine (dihexadec-9enoyl, n-C16:1) [periplasm] + 0.017704 Phosphatidylethanolamine (dioctadec-11-enoyl, n-C18:1) [periplasm] + 0.010599 Phosphatidylglycerol (dihexadecanoyl, n-C16:0) [periplasm] + 0.008244 Phosphatidylglycerol (dihexadec-9-enoyl, n-C16:1) [periplasm] + 0.004249 Phosphatidylglycerol (dioctadec-11-enoyl, n-C18:1) [periplasm] + 0.180021 L-phenylalanine zwitterion [cytosol] + 0.000223 ferroheme b(2-) [cytosol] + 0.214798 L-proline [cytosol] + 0.03327 1,4-butanediammonium [cytosol] + 0.000223 pyridoxal 5'-phosphate(2-) [cytosol] + 0.000223 ubiquinol-8 [cytosol] + 0.000223 riboflavin [cytosol] + 0.209684 L-serine [cytosol] + 0.000223 siroheme(8-) [cytosol] + 0.004126 sulfate [cytosol] + 0.006744 spermidine(3+) [cytosol] + 9.8e-05 succinyl-CoA(5-) [cytosol] + 0.000223 (6S)-5,6,7,8-tetrahydrofolate(2-) [cytosol] + 0.000223 thiamine(1+) diphosphate(3-) [cytosol] + 0.246506 L-threonine zwitterion [cytosol] + 0.055234 L-tryptophan zwitterion [cytosol] + 0.133993 L-tyrosine [cytosol] + 5.5e-05 ditrans,polycis-undecaprenyl diphosphate(3-) [cytosol] + 0.140101 UTP(4-) [cytosol] + 0.411184 L-valine zwitterion [cytosol] + 0.000324 zinc(2+) [cytosol] → 75.3772 ADP(3-) [cytosol] + 75.3772 hydron [cytosol] + 75.3732 phosphate [cytosol] + 0.749831 diphosphate(3-) [cytosol]

19. Ribonucleoside-diphosphate reductase (ADP) (__Ecoli_panGEMs__RNDR1)
   ADP(3-) + Reduced thioredoxin → dADP(3-) + H2O + Oxidized thioredoxin  (cytosol)
   Genes: (NOBPDFOK_01837 and NOBPDFOK_02230 and NOBPDFOK_02229) or (NOBPDFOK_00607 and NOBPDFOK_02230 and NOBPDFOK_02229)

20. Thioredoxin reductase (NADPH) (__Ecoli_panGEMs__TRDR)
   hydron + NADPH(4-) + Oxidized thioredoxin → NADP(3-) + Reduced thioredoxin  (cytosol)
   Genes: (NOBPDFOK_03684 and NOBPDFOK_00607) or (NOBPDFOK_01837 and NOBPDFOK_03684)

21. Ribonucleoside-diphosphate reductase (CDP) (__Ecoli_panGEMs__RNDR3)
   CDP(3-) + Reduced thioredoxin → dCDP(3-) + H2O + Oxidized thioredoxin  (cytosol)
   Genes: (NOBPDFOK_00607 and NOBPDFOK_02230 and NOBPDFOK_02229) or (NOBPDFOK_01837 and NOBPDFOK_02230 and NOBPDFOK_02229)

22. Ribonucleoside-diphosphate reductase (UDP) (__Ecoli_panGEMs__RNDR4)
   Reduced thioredoxin + UDP(3-) → dUDP(3-) + H2O + Oxidized thioredoxin  (cytosol)
   Genes: (NOBPDFOK_00607 and NOBPDFOK_02230 and NOBPDFOK_02229) or (NOBPDFOK_02230 and NOBPDFOK_02229 and NOBPDFOK_01837)

23. Phosphoadenylyl-sulfate reductase (thioredoxin) (__Ecoli_panGEMs__PAPSR)
   3'-phosphonato-5'-adenylyl sulfate(4-) + Reduced thioredoxin → 2 hydron + adenosine 3',5'-bismonophosphate(4-) + sulfite + Oxidized thioredoxin  (cytosol)
   Genes: (NOBPDFOK_01837 and NOBPDFOK_01682) or (NOBPDFOK_00607 and NOBPDFOK_01682)

24. FMN adenylyltransferase (__Ecoli_panGEMs__FMNAT)
   ATP(4-) + FMN + hydron → FAD + diphosphate(3-)  (cytosol)
   Genes: NOBPDFOK_04576

25. Glutamyl-tRNA reductase (__Ecoli_panGEMs__GLUTRR)
   L-Glutamyl-tRNA(Glu) + hydron + NADPH(4-) → (S)-4-amino-5-oxopentanoic acid + NADP(3-) + TRNA (Glu)  (cytosol)
   Genes: NOBPDFOK_03355

26. Glutamyl-tRNA synthetase (__Ecoli_panGEMs__GLUTRS)
   ATP(4-) + L-glutamate(1-) + TRNA (Glu) → adenosine 5'-monophosphate(2-) + L-Glutamyl-tRNA(Glu) + diphosphate(3-)  (cytosol)
   Genes: NOBPDFOK_02019

27. glutamate dehydrogenase (NADP) (GLUDy_1)
   L-glutamate(1-) + H2O + NADP(3-) ⇌ 2-oxoglutarate(2-) + hydron + NADPH(4-) + ammonium  (cytosol)
   Genes: NOBPDFOK_02766 or (NOBPDFOK_01190 and NOBPDFOK_01191)

28. Beta-ketoacyl-ACP synthase (__Ecoli_panGEMs__KAS14)
   Acetyl-ACP + hydron + Malonyl-[acyl-carrier protein] → Acyl carrier protein + Acetoacetyl-ACP + CO2  (cytosol)
   Genes: NOBPDFOK_02140 or NOBPDFOK_03479

29. Acyl-[acyl-carrier-protein] synthetase (n-C14:0) (__Ecoli_panGEMs__AACPS1)
   Acyl carrier protein + ATP(4-) + tetradecanoate → adenosine 5'-monophosphate(2-) + Myristoyl-ACP (n-C14:0ACP) + diphosphate(3-)  (cytosol)
   Genes: NOBPDFOK_03480 and NOBPDFOK_01607

30. Endotoxin Synthesis (myristoyl transferase) (__Ecoli_panGEMs__EDTXS2)
   KDO(2)-lipid IV(A) with laurate + Myristoyl-ACP (n-C14:0ACP) → Acyl carrier protein + (Kdo)2-lipid A(6-) (E. coli)  (cytosol)
   Genes: NOBPDFOK_02677

31. Malonyl-CoA-ACP transacylase (__Ecoli_panGEMs__MCOATA)
   Acyl carrier protein + malonyl-CoA(5-) ⇌ coenzyme A(4-) + Malonyl-[acyl-carrier protein]  (cytosol)
   Genes: NOBPDFOK_03480 and NOBPDFOK_03482

32. Malonyl-ACP decarboxylase (__Ecoli_panGEMs__MACPD)
   hydron + Malonyl-[acyl-carrier protein] → Acetyl-ACP + CO2  (cytosol)
   Genes: NOBPDFOK_02140

33. Acetyl-CoA ACP transacylase (__Ecoli_panGEMs__ACOATA)
   Acyl carrier protein + acetyl-CoA(4-) ⇌ Acetyl-ACP + coenzyme A(4-)  (cytosol)
   Genes: NOBPDFOK_03480 and NOBPDFOK_03483

34. Acyl-carrier protein synthase (__Ecoli_panGEMs__ACPS1)
   Apoprotein + coenzyme A(4-) → Acyl carrier protein + hydron + adenosine 3',5'-bismonophosphate(4-)  (cytosol)
   Genes: NOBPDFOK_01856 or NOBPDFOK_00952

35. Acyl-[acyl-carrier-protein] synthetase  (n-C14:1) (__Ecoli_panGEMs__AACPS2)
   Acyl carrier protein + ATP(4-) + myristoleate → adenosine 5'-monophosphate(2-) + diphosphate(3-) + Cis-tetradec-7-enoyl-[acyl-carrier protein] (n-C14:1)  (cytosol)
   Genes: NOBPDFOK_03480 and NOBPDFOK_01607

36. 3-oxoacyl-[acyl-carrier-protein] synthase (n-C16:1) (__Ecoli_panGEMs__3OAS161)
   hydron + Malonyl-[acyl-carrier protein] + Cis-tetradec-7-enoyl-[acyl-carrier protein] (n-C14:1) → 3-oxo-cis-palm-9-eoyl-[acyl-carrier protein] + Acyl carrier protein + CO2  (cytosol)
   Genes: NOBPDFOK_02140

37. 3-oxoacyl-[acyl-carrier-protein] reductase (n-C16:1) (__Ecoli_panGEMs__3OAR161)
   3-oxo-cis-palm-9-eoyl-[acyl-carrier protein] + hydron + NADPH(4-) → (R)-3-hydroxy-cis-palm-9-eoyl-[acyl-carrier protein] + NADP(3-)  (cytosol)
   Genes: NOBPDFOK_03481

38. 3-hydroxyacyl-[acyl-carrier-protein] dehydratase (n-C16:1) (__Ecoli_panGEMs__3HAD161)
   (R)-3-hydroxy-cis-palm-9-eoyl-[acyl-carrier protein] → H2O + Trans-3-cis-9-palmitoleoyl-[acyl-carrier protein]  (cytosol)
   Genes: NOBPDFOK_03616 or NOBPDFOK_04426

39. Enoyl-[acyl-carrier-protein] reductase (NADH) (n-C16:1) (__Ecoli_panGEMs__EAR161x)
   hydron + NADH(2-) + Trans-3-cis-9-palmitoleoyl-[acyl-carrier protein] → Cis-hexadec-9-enoyl-[acyl-carrier protein] (n-C16:1) + NAD(1-)  (cytosol)
   Genes: NOBPDFOK_03270

40. Endotoxin Synthesis (palmitoleoyl ACP) (__Ecoli_panGEMs__EDTXS3)
   Cis-hexadec-9-enoyl-[acyl-carrier protein] (n-C16:1) + (KDO)2-lipid IVA(6-) → Acyl carrier protein + KDO(2)-lipid IV(A) with palmitoleoyl  (cytosol)
   Genes: NOBPDFOK_02039

41. Acyl-[acyl-carrier-protein] synthetase  (n-C16:0) (__Ecoli_panGEMs__AACPS3)
   Acyl carrier protein + ATP(4-) + hexadecanoate → adenosine 5'-monophosphate(2-) + Palmitoyl-ACP (n-C16:0ACP) + diphosphate(3-)  (cytosol)
   Genes: NOBPDFOK_03480 and NOBPDFOK_01607

42. Glycerol-3-phosphate acyltransferase (C16:0) (__Ecoli_panGEMs__G3PAT160)
   sn-glycerol 3-phosphate(2-) + Palmitoyl-ACP (n-C16:0ACP) → 1-palmitoyl-sn-glycerol 3-phosphate(2-) + Acyl carrier protein  (cytosol)
   Genes: NOBPDFOK_03480 and NOBPDFOK_05050

43. 1-hexadecanoyl-sn-glycerol 3-phosphate O-acyltransferase (n-C16:0) (__Ecoli_panGEMs__AGPAT160)
   1-palmitoyl-sn-glycerol 3-phosphate(2-) + Palmitoyl-ACP (n-C16:0ACP) → Acyl carrier protein + 1,2-dihexadecanoyl-sn-glycerol-3-phosphate(2-)  (cytosol)
   Genes: NOBPDFOK_01380

44. Acyl-[acyl-carrier-protein] synthetase  (n-C16:1) (__Ecoli_panGEMs__AACPS4)
   Acyl carrier protein + ATP(4-) + palmitoleate → adenosine 5'-monophosphate(2-) + Cis-hexadec-9-enoyl-[acyl-carrier protein] (n-C16:1) + diphosphate(3-)  (cytosol)
   Genes: NOBPDFOK_01607 and NOBPDFOK_03480

45. 3-oxoacyl-[acyl-carrier-protein] synthase (n-C18:1) (__Ecoli_panGEMs__3OAS181)
   hydron + Cis-hexadec-9-enoyl-[acyl-carrier protein] (n-C16:1) + Malonyl-[acyl-carrier protein] → 3-oxo-cis-vacc-11-enoyl-[acyl-carrier protein] + Acyl carrier protein + CO2  (cytosol)
   Genes: NOBPDFOK_03479

46. 3-oxoacyl-[acyl-carrier-protein] reductase (n-C18:1) (__Ecoli_panGEMs__3OAR181)
   3-oxo-cis-vacc-11-enoyl-[acyl-carrier protein] + hydron + NADPH(4-) → (R)-3-hydroxy-cis-vacc-11-enoyl-[acyl-carrier protein] + NADP(3-)  (cytosol)
   Genes: NOBPDFOK_03481

47. 3-hydroxyacyl-[acyl-carrier-protein] dehydratase (n-C18:1) (__Ecoli_panGEMs__3HAD181)
   (R)-3-hydroxy-cis-vacc-11-enoyl-[acyl-carrier protein] → H2O + Trans-3-cis-11-vacceoyl-[acyl-carrier protein]  (cytosol)
   Genes: NOBPDFOK_03616 or NOBPDFOK_04426

48. Enoyl-[acyl-carrier-protein] reductase (NADH) (n-C18:1) (__Ecoli_panGEMs__EAR181x)
   hydron + NADH(2-) + Trans-3-cis-11-vacceoyl-[acyl-carrier protein] → NAD(1-) + Cis-octadec-11-enoyl-[acyl-carrier protein] (n-C18:1)  (cytosol)
   Genes: NOBPDFOK_03270

49. Glycerol-3-phosphate acyltransferase (C18:1) (__Ecoli_panGEMs__G3PAT181)
   sn-glycerol 3-phosphate(2-) + Cis-octadec-11-enoyl-[acyl-carrier protein] (n-C18:1) → 1-octadec-11-enoyl-sn-glycerol 3-phosphate + Acyl carrier protein  (cytosol)
   Genes: NOBPDFOK_03480 and NOBPDFOK_05050

50. 1-octadec-7-enoyl-sn-glycerol 3-phosphate O-acyltransferase (n-C18:1) (__Ecoli_panGEMs__AGPAT181)
   1-octadec-11-enoyl-sn-glycerol 3-phosphate + Cis-octadec-11-enoyl-[acyl-carrier protein] (n-C18:1) → Acyl carrier protein + 1,2-dioctadec-11-enoyl-sn-glycerol 3-phosphate  (cytosol)
   Genes: NOBPDFOK_01380

51. UDP-N-acetylglucosamine acyltransferase (__Ecoli_panGEMs__UAGAAT)
   (R)-3-Hydroxytetradecanoyl-[acyl-carrier protein] + UDP-N-acetyl-alpha-D-glucosamine(2-) ⇌ Acyl carrier protein + UDP-3-O-[(3R)-3-hydroxytetradecanoyl]-N-acetylglucosamine(2-)  (cytosol)
   Genes: NOBPDFOK_03480 and NOBPDFOK_04425

52. Acyl-[acyl-carrier-protein] synthetase  (n-C18:1) (__Ecoli_panGEMs__AACPS5)
   Acyl carrier protein + ATP(4-) + oleate → adenosine 5'-monophosphate(2-) + Cis-octadec-11-enoyl-[acyl-carrier protein] (n-C18:1) + diphosphate(3-)  (cytosol)
   Genes: NOBPDFOK_03480 and NOBPDFOK_01607

53. Acyl-(acyl carrier protein):phosphate acyltransferase (C18:1) (__Ecoli_panGEMs__ACPPAT181)
   hydron + Cis-octadec-11-enoyl-[acyl-carrier protein] (n-C18:1) + phosphate → Acyl carrier protein + Octadecanoyl-phosphate (n-C18:1)  (cytosol)
   Genes: NOBPDFOK_03480 and NOBPDFOK_03484

54. Acyl-[acyl-carrier-protein] synthetase  (n-C10:0) (__Ecoli_panGEMs__AACPS8)
   Acyl carrier protein + ATP(4-) + decanoate → adenosine 5'-monophosphate(2-) + Decanoyl-ACP (n-C10:0ACP) + diphosphate(3-)  (cytosol)
   Genes: NOBPDFOK_03480 and NOBPDFOK_01607

55. 3-oxoacyl-[acyl-carrier-protein] synthase (n-C12:0) (__Ecoli_panGEMs__3OAS120)
   Decanoyl-ACP (n-C10:0ACP) + hydron + Malonyl-[acyl-carrier protein] → 3-Oxododecanoyl-[acyl-carrier protein] + Acyl carrier protein + CO2  (cytosol)
   Genes: NOBPDFOK_03479 or NOBPDFOK_02140

56. 3-oxoacyl-[acyl-carrier-protein] reductase (n-C12:0) (__Ecoli_panGEMs__3OAR120)
   3-Oxododecanoyl-[acyl-carrier protein] + hydron + NADPH(4-) ⇌ (R)-3-Hydroxydodecanoyl-[acyl-carrier protein] + NADP(3-)  (cytosol)
   Genes: NOBPDFOK_03481

57. 3-hydroxyacyl-[acyl-carrier-protein] dehydratase (n-C12:0) (__Ecoli_panGEMs__3HAD120)
   (R)-3-Hydroxydodecanoyl-[acyl-carrier protein] → H2O + Trans-Dodec-2-enoyl-[acyl-carrier protein]  (cytosol)
   Genes: NOBPDFOK_04426 or NOBPDFOK_03616

58. Enoyl-[acyl-carrier-protein] reductase (NADPH) (n-C12:0) (__Ecoli_panGEMs__EAR120y)
   hydron + NADPH(4-) + Trans-Dodec-2-enoyl-[acyl-carrier protein] → Dodecanoyl-ACP (n-C12:0ACP) + NADP(3-)  (cytosol)
   Genes: NOBPDFOK_03270

59. Endotoxin Synthesis (lauroyl transferase) (__Ecoli_panGEMs__EDTXS1)
   Dodecanoyl-ACP (n-C12:0ACP) + (KDO)2-lipid IVA(6-) → Acyl carrier protein + KDO(2)-lipid IV(A) with laurate  (cytosol)
   Genes: NOBPDFOK_03519

60. Acyl-[acyl-carrier-protein] synthetase  (n-C8:0) (__Ecoli_panGEMs__AACPS9)
   Acyl carrier protein + ATP(4-) + octanoate → adenosine 5'-monophosphate(2-) + Octanoyl-ACP (n-C8:0ACP) + diphosphate(3-)  (cytosol)
   Genes: NOBPDFOK_03480 and NOBPDFOK_01607

61. 3-oxoacyl-[acyl-carrier-protein] synthase (n-C10:0) (__Ecoli_panGEMs__3OAS100)
   hydron + Malonyl-[acyl-carrier protein] + Octanoyl-ACP (n-C8:0ACP) → 3-Oxodecanoyl-[acyl-carrier protein] + Acyl carrier protein + CO2  (cytosol)
   Genes: NOBPDFOK_02140 or NOBPDFOK_03479

62. 3-oxoacyl-[acyl-carrier-protein] reductase (n-C10:0) (__Ecoli_panGEMs__3OAR100)
   3-Oxodecanoyl-[acyl-carrier protein] + hydron + NADPH(4-) ⇌ (R)-3-Hydroxydecanoyl-[acyl-carrier protein] + NADP(3-)  (cytosol)
   Genes: NOBPDFOK_03481

63. 3-hydroxyacyl-[acyl-carrier-protein] dehydratase (n-C10:0) (__Ecoli_panGEMs__3HAD100)
   (R)-3-Hydroxydecanoyl-[acyl-carrier protein] → H2O + Trans-Dec-2-enoyl-[acyl-carrier protein]  (cytosol)
   Genes: NOBPDFOK_03616 or NOBPDFOK_04426

64. Trans-2-decenoyl-ACP isomerase (__Ecoli_panGEMs__T2DECAI)
   Trans-Dec-2-enoyl-[acyl-carrier protein] ⇌ Cis-dec-3-enoyl-[acyl-carrier protein] (n-C10:1)  (cytosol)
   Genes: NOBPDFOK_03616

65. 3-oxoacyl-[acyl-carrier-protein] synthase (n-C12:1) (__Ecoli_panGEMs__3OAS121)
   Cis-dec-3-enoyl-[acyl-carrier protein] (n-C10:1) + hydron + Malonyl-[acyl-carrier protein] → 3-oxo-cis-dodec-5-enoyl-[acyl-carrier protein] + Acyl carrier protein + CO2  (cytosol)
   Genes: NOBPDFOK_02140

66. 3-oxoacyl-[acyl-carrier-protein] reductase (n-C12:1) (__Ecoli_panGEMs__3OAR121)
   3-oxo-cis-dodec-5-enoyl-[acyl-carrier protein] + hydron + NADPH(4-) → (R)-3-hydroxy-cis-dodec-5-enoyl-[acyl-carrier protein] + NADP(3-)  (cytosol)
   Genes: NOBPDFOK_03481

67. 3-hydroxyacyl-[acyl-carrier-protein] dehydratase (n-C12:1) (__Ecoli_panGEMs__3HAD121)
   (R)-3-hydroxy-cis-dodec-5-enoyl-[acyl-carrier protein] → H2O + Trans-3-cis-5-dodecenoyl-[acyl-carrier protein]  (cytosol)
   Genes: NOBPDFOK_03616 or NOBPDFOK_04426

68. Enoyl-[acyl-carrier-protein] reductase (NADPH) (n-C12:1) (__Ecoli_panGEMs__EAR121y)
   hydron + NADPH(4-) + Trans-3-cis-5-dodecenoyl-[acyl-carrier protein] → Cis-dodec-5-enoyl-[acyl-carrier protein] (n-C12:1) + NADP(3-)  (cytosol)
   Genes: NOBPDFOK_03270

69. 3-oxoacyl-[acyl-carrier-protein] synthase (n-C14:1) (__Ecoli_panGEMs__3OAS141)
   Cis-dodec-5-enoyl-[acyl-carrier protein] (n-C12:1) + hydron + Malonyl-[acyl-carrier protein] → 3-oxo-cis-myristol-7-eoyl-[acyl-carrier protein] + Acyl carrier protein + CO2  (cytosol)
   Genes: NOBPDFOK_02140

70. 3-oxoacyl-[acyl-carrier-protein] reductase (n-C14:1) (__Ecoli_panGEMs__3OAR141)
   3-oxo-cis-myristol-7-eoyl-[acyl-carrier protein] + hydron + NADPH(4-) → (R)-3-hydroxy-cis-myristol-7-eoyl-[acyl-carrier protein] + NADP(3-)  (cytosol)
   Genes: NOBPDFOK_03481

71. 3-hydroxyacyl-[acyl-carrier-protein] dehydratase (n-C14:1) (__Ecoli_panGEMs__3HAD141)
   (R)-3-hydroxy-cis-myristol-7-eoyl-[acyl-carrier protein] → H2O + Trans-3-cis-7-myristoleoyl-[acyl-carrier protein]  (cytosol)
   Genes: NOBPDFOK_03616 or NOBPDFOK_04426

72. Enoyl-[acyl-carrier-protein] reductase (NADPH) (n-C14:1) (__Ecoli_panGEMs__EAR141y)
   hydron + NADPH(4-) + Trans-3-cis-7-myristoleoyl-[acyl-carrier protein] → NADP(3-) + Cis-tetradec-7-enoyl-[acyl-carrier protein] (n-C14:1)  (cytosol)
   Genes: NOBPDFOK_03270

73. Glycerol-3-phosphate acyltransferase (C14:1) (__Ecoli_panGEMs__G3PAT141)
   sn-glycerol 3-phosphate(2-) + Cis-tetradec-7-enoyl-[acyl-carrier protein] (n-C14:1) → 1-tetradec-7-enoyl-sn-glycerol 3-phosphate + Acyl carrier protein  (cytosol)
   Genes: NOBPDFOK_03480 and NOBPDFOK_05050

74. 1-tetradec-7-enoyl-sn-glycerol 3-phosphate O-acyltransferase (n-C14:1) (__Ecoli_panGEMs__AGPAT141)
   1-tetradec-7-enoyl-sn-glycerol 3-phosphate + Cis-tetradec-7-enoyl-[acyl-carrier protein] (n-C14:1) → Acyl carrier protein + 1,2-ditetradec-7-enoyl-sn-glycerol 3-phosphate  (cytosol)
   Genes: NOBPDFOK_01380

75. Acyl-[acyl-carrier-protein] synthetase  (n-C18:0) (__Ecoli_panGEMs__AACPS6)
   Acyl carrier protein + ATP(4-) + octadecanoate → adenosine 5'-monophosphate(2-) + Octadecanoyl-ACP (n-C18:0ACP) + diphosphate(3-)  (cytosol)
   Genes: NOBPDFOK_03480 and NOBPDFOK_01607

76. Glycerol-3-phosphate acyltransferase (C18:0) (__Ecoli_panGEMs__G3PAT180)
   sn-glycerol 3-phosphate(2-) + Octadecanoyl-ACP (n-C18:0ACP) → 1-stearoyl-sn-glycero-3-phosphate(2-) + Acyl carrier protein  (cytosol)
   Genes: NOBPDFOK_03480 and NOBPDFOK_05050

77. 1-octadecanoyl-sn-glycerol 3-phosphate O-acyltransferase (n-C18:0) (__Ecoli_panGEMs__AGPAT180)
   1-stearoyl-sn-glycero-3-phosphate(2-) + Octadecanoyl-ACP (n-C18:0ACP) → Acyl carrier protein + 1,2-dioctadecanoyl-sn-glycerol 3-phosphate  (cytosol)
   Genes: NOBPDFOK_01380

78. Acyl-[acyl-carrier-protein] synthetase  (n-C12:0) (__Ecoli_panGEMs__AACPS7)
   Acyl carrier protein + ATP(4-) + dodecanoate → adenosine 5'-monophosphate(2-) + Dodecanoyl-ACP (n-C12:0ACP) + diphosphate(3-)  (cytosol)
   Genes: NOBPDFOK_03480 and NOBPDFOK_01607

79. 1-tetradecanoyl-sn-glycerol 3-phosphate O-acyltransferase (n-C12:0) (__Ecoli_panGEMs__AGPAT120)
   1-lauroyl-sn-glycerol 3-phosphate(2-) + Dodecanoyl-ACP (n-C12:0ACP) → Acyl carrier protein + 1,2-didodecanoyl-sn-glycerol 3-phosphate  (cytosol)
   Genes: NOBPDFOK_01380

80. Phosphatidate phosphatase (n-C12:0) (__Ecoli_panGEMs__PAPA120)
   H2O + 1,2-didodecanoyl-sn-glycerol 3-phosphate → 1,2-dilauroyl-sn-glycerol + phosphate  (cytosol)
   Genes: NOBPDFOK_03281

81. Diacylglycerol kinase (n-C12:0) (__Ecoli_panGEMs__DAGK120)
   1,2-dilauroyl-sn-glycerol + ATP(4-) → ADP(3-) + hydron + 1,2-didodecanoyl-sn-glycerol 3-phosphate  (cytosol)
   Genes: NOBPDFOK_05049

82. CDP-diacylglycerol synthetase (n-C12:0) (__Ecoli_panGEMs__DASYN120)
   CTP(4-) + hydron + 1,2-didodecanoyl-sn-glycerol 3-phosphate → CDP-1,2-didodecanoylglycerol + diphosphate(3-)  (cytosol)
   Genes: NOBPDFOK_04431

83. Phosphatidylglycerol synthase (n-C12:0) (__Ecoli_panGEMs__PGSA120)
   CDP-1,2-didodecanoylglycerol + sn-glycerol 3-phosphate(2-) → cytidine 5'-monophosphate(2-) + hydron + Phosphatidylglycerophosphate (didodecanoyl, n-C12:0)  (cytosol)
   Genes: NOBPDFOK_02622

84. Phosphatidylglycerol phosphate phosphatase (n-C14:0) (__Ecoli_panGEMs__PGPP120)
   H2O + Phosphatidylglycerophosphate (didodecanoyl, n-C12:0) → Phosphatidylglycerol (didodecanoyl, n-C12:0) + phosphate  (cytosol)
   Genes: NOBPDFOK_04132 or NOBPDFOK_03281

85. Lysophospholipase L2 (acyltransferase, 2-acyl-glycerophosphoglycerol, n-C12:0) (__Ecoli_panGEMs__LPLIPAL2ATG120)
   2-Acyl-sn-glycero-3-phosphoglycerol (n-C12:0) + Phosphatidylglycerol (didodecanoyl, n-C12:0) → Acyl phosphatidylglycerol (n-C12:0) + sn-glycero-3-phosphoglycerol(1-)  (cytosol)
   Genes: NOBPDFOK_00560

86. Lysophospholipase L2 (acyltransferase, 2-acyl-glycerophosphoethanolamine, n-C12:0) (__Ecoli_panGEMs__LPLIPAL2ATE120)
   2-Acyl-sn-glycero-3-phosphoethanolamine (n-C12:0) + Phosphatidylglycerol (didodecanoyl, n-C12:0) → Acyl phosphatidylglycerol (n-C12:0) + glycerophosphatidylethanolamine  (cytosol)
   Genes: NOBPDFOK_00560

87. FAD reductase (__Ecoli_panGEMs__FADRx)
   FAD + hydron + NADH(2-) → FADH2(2-) + NAD(1-)  (cytosol)
   Genes: NOBPDFOK_00543

88. Fe(III) reduction (__Ecoli_panGEMs__FE3Ri)
   FADH2(2-) + 2 iron(3+) → FAD + 2 iron(2+) + 2 hydron  (cytosol)
   Genes: NOBPDFOK_00543

89. Sirohydrochlorin ferrochelatase (__Ecoli_panGEMs__SHCHF)
   iron(2+) + Sirohydrochlorin → 3 hydron + siroheme(8-)  (cytosol)
   Genes: NOBPDFOK_01055

90. FMN reductase (__Ecoli_panGEMs__FMNRx2)
   FMN + hydron + NADPH(4-) → FMNH2(2-) + NADP(3-)  (cytosol)
   Genes: NOBPDFOK_00543 or NOBPDFOK_03633 or (NOBPDFOK_01680 and NOBPDFOK_01681)

91. FMNH2-dependent monooxygenase (__Ecoli_panGEMs__FDMO)
   FMNH2(2-) + isethionate + dioxygen → FMN + (Z)-1,2-ethenediol + H2O + hydron + sulfite  (cytosol)
   Genes: NOBPDFOK_03635

92. Acid phosphatase (FMN) (__Ecoli_panGEMs__ACP1_FMN)
   FMN + H2O → phosphate + riboflavin  (cytosol)
   Genes: NOBPDFOK_00575 or NOBPDFOK_04100 or NOBPDFOK_03728

93. Riboflavin kinase (__Ecoli_panGEMs__RBFK)
   ATP(4-) + riboflavin → ADP(3-) + FMN + hydron  (cytosol)
   Genes: NOBPDFOK_04576

94. FMN reductase (__Ecoli_panGEMs__FMNRx)
   FMN + hydron + NADH(2-) → FMNH2(2-) + NAD(1-)  (cytosol)
   Genes: NOBPDFOK_03633 or NOBPDFOK_00543

95. FMNH2-dependent monooxygenase (ethanesulfonate) (__Ecoli_panGEMs__FDMO3)
   ethanesulfonate + FMNH2(2-) + dioxygen → acetaldehyde + FMN + H2O + hydron + sulfite  (cytosol)
   Genes: NOBPDFOK_03635

96. 5,10-methylenetetrahydrofolate reductase (NADH) (__Ecoli_panGEMs__MTHFR2)
   2 hydron + (6R)-5,10-methylenetetrahydrofolate(2-) + NADH(2-) → 5-Methyltetrahydrofolate + NAD(1-)  (cytosol)
   Genes: NOBPDFOK_05157

97. Methionine synthase (__Ecoli_panGEMs__METS)
   5-Methyltetrahydrofolate + L-homocysteine zwitterion → hydron + L-methionine + (6S)-5,6,7,8-tetrahydrofolate(2-)  (cytosol)
   Genes: NOBPDFOK_05078 or NOBPDFOK_00556

98. Beta-ketoacyl-ACP synthase (2) (__Ecoli_panGEMs__KAS15)
   acetyl-CoA(4-) + hydron + Malonyl-[acyl-carrier protein] → Acetoacetyl-ACP + CO2 + coenzyme A(4-)  (cytosol)
   Genes: NOBPDFOK_03483

99. 3-oxoacyl-[acyl-carrier-protein] reductase (n-C4:0) (__Ecoli_panGEMs__3OAR40)
   Acetoacetyl-ACP + hydron + NADPH(4-) ⇌ (3R)-3-Hydroxyacyl-[acyl-carrier protein] + NADP(3-)  (cytosol)
   Genes: NOBPDFOK_03481

100. 3-hydroxyacyl-[acyl-carrier-protein] dehydratase (n-C4:0) (__Ecoli_panGEMs__3HAD40)
   (3R)-3-Hydroxyacyl-[acyl-carrier protein] → But-2-enoyl-[acyl-carrier protein] + H2O  (cytosol)
   Genes: NOBPDFOK_03616 or NOBPDFOK_04426

101. Enoyl-[acyl-carrier-protein] reductase (NADPH) (n-C4:0) (__Ecoli_panGEMs__EAR40y)
   But-2-enoyl-[acyl-carrier protein] + hydron + NADPH(4-) → Butyryl-ACP (n-C4:0ACP) + NADP(3-)  (cytosol)
   Genes: NOBPDFOK_03270

102. 3-oxoacyl-[acyl-carrier-protein] synthase (n-C6:0) (__Ecoli_panGEMs__3OAS60)
   Butyryl-ACP (n-C4:0ACP) + hydron + Malonyl-[acyl-carrier protein] → 3-Oxohexanoyl-[acyl-carrier protein] + Acyl carrier protein + CO2  (cytosol)
   Genes: NOBPDFOK_03479 or NOBPDFOK_02140

103. 3-oxoacyl-[acyl-carrier-protein] reductase (n-C6:0) (__Ecoli_panGEMs__3OAR60)
   3-Oxohexanoyl-[acyl-carrier protein] + hydron + NADPH(4-) ⇌ (R)-3-Hydroxyhexanoyl-[acyl-carrier protein] + NADP(3-)  (cytosol)
   Genes: NOBPDFOK_03481

104. 3-hydroxyacyl-[acyl-carrier-protein] dehydratase (n-C6:0) (__Ecoli_panGEMs__3HAD60)
   (R)-3-Hydroxyhexanoyl-[acyl-carrier protein] → H2O + Trans-Hex-2-enoyl-[acyl-carrier protein]  (cytosol)
   Genes: NOBPDFOK_03616 or NOBPDFOK_04426

105. Enoyl-[acyl-carrier-protein] reductase (NADPH) (n-C6:0) (__Ecoli_panGEMs__EAR60y)
   hydron + NADPH(4-) + Trans-Hex-2-enoyl-[acyl-carrier protein] → Hexanoyl-ACP (n-C6:0ACP) + NADP(3-)  (cytosol)
   Genes: NOBPDFOK_03270

106. 3-oxoacyl-[acyl-carrier-protein] synthase (n-C8:0) (__Ecoli_panGEMs__3OAS80)
   hydron + Hexanoyl-ACP (n-C6:0ACP) + Malonyl-[acyl-carrier protein] → 3-Oxooctanoyl-[acyl-carrier protein] + Acyl carrier protein + CO2  (cytosol)
   Genes: NOBPDFOK_02140 or NOBPDFOK_03479

107. 3-oxoacyl-[acyl-carrier-protein] reductase (n-C8:0) (__Ecoli_panGEMs__3OAR80)
   3-Oxooctanoyl-[acyl-carrier protein] + hydron + NADPH(4-) ⇌ (R)-3-Hydroxyoctanoyl-[acyl-carrier protein] + NADP(3-)  (cytosol)
   Genes: NOBPDFOK_03481

108. 3-hydroxyacyl-[acyl-carrier-protein] dehydratase (n-C8:0) (__Ecoli_panGEMs__3HAD80)
   (R)-3-Hydroxyoctanoyl-[acyl-carrier protein] → H2O + Trans-Oct-2-enoyl-[acyl-carrier protein]  (cytosol)
   Genes: NOBPDFOK_03616 or NOBPDFOK_04426

109. Enoyl-[acyl-carrier-protein] reductase (NADPH) (n-C8:0) (__Ecoli_panGEMs__EAR80y)
   hydron + NADPH(4-) + Trans-Oct-2-enoyl-[acyl-carrier protein] → NADP(3-) + Octanoyl-ACP (n-C8:0ACP)  (cytosol)
   Genes: NOBPDFOK_03270

110. Fatty-acyl-ACP hydrolase (__Ecoli_panGEMs__FA80ACPHi)
   H2O + Octanoyl-ACP (n-C8:0ACP) → Acyl carrier protein + hydron + octanoate  (cytosol)
   Genes: NOBPDFOK_04146

111. CDP-diacylglycerol synthetase (n-C16:1) (__Ecoli_panGEMs__DASYN161)
   CTP(4-) + hydron + 1,2-dihexadec-9-enoyl-sn-glycerol 3-phosphate → CDP-1,2-dihexadec-9-enoylglycerol + diphosphate(3-)  (cytosol)
   Genes: NOBPDFOK_04431

112. CDP-Diacylglycerol pyrophostatase (n-C16:1) (__Ecoli_panGEMs__CDAPPA161)
   CDP-1,2-dihexadec-9-enoylglycerol + H2O → cytidine 5'-monophosphate(2-) + 2 hydron + 1,2-dihexadec-9-enoyl-sn-glycerol 3-phosphate  (cytosol)
   Genes: NOBPDFOK_05184

113. Phosphatidate phosphatase (n-C16:1) (__Ecoli_panGEMs__PAPA161)
   H2O + 1,2-dihexadec-9-enoyl-sn-glycerol 3-phosphate → 1,2-di-palmitoleoyl-2-sn-glycerol + phosphate  (cytosol)
   Genes: NOBPDFOK_03281

114. Diacylglycerol kinase (n-C16:1) (__Ecoli_panGEMs__DAGK161)
   1,2-di-palmitoleoyl-2-sn-glycerol + ATP(4-) → ADP(3-) + hydron + 1,2-dihexadec-9-enoyl-sn-glycerol 3-phosphate  (cytosol)
   Genes: NOBPDFOK_05049

115. Ribonucleoside-diphosphate reductase (ADP) (glutaredoxin) (__Ecoli_panGEMs__RNDR1b)
   ADP(3-) + Glutaredoxin (reduced) → dADP(3-) + Glutaredoxin (oxidized) + H2O  (cytosol)
   Genes: (NOBPDFOK_01775 and NOBPDFOK_01774 and NOBPDFOK_03509) or (NOBPDFOK_01775 and NOBPDFOK_01774 and NOBPDFOK_00801) or (NOBPDFOK_03723 and NOBPDFOK_01775 and NOBPDFOK_01774) or (NOBPDFOK_01775 and NOBPDFOK_01774 and NOBPDFOK_02902)

116. Glutaredoxin reductase (__Ecoli_panGEMs__GRXR)
   Glutaredoxin (oxidized) + 2 glutathionate(1-) → Glutaredoxin (reduced) + glutathione disulfide(2-)  (cytosol)
   Genes: NOBPDFOK_03509 or NOBPDFOK_00801 or NOBPDFOK_02902 or NOBPDFOK_03723

117. Ribonucleoside-diphosphate reductase (CDP) (glutaredoxin) (__Ecoli_panGEMs__RNDR3b)
   CDP(3-) + Glutaredoxin (reduced) → dCDP(3-) + Glutaredoxin (oxidized) + H2O  (cytosol)
   Genes: (NOBPDFOK_03723 and NOBPDFOK_01775 and NOBPDFOK_01774) or (NOBPDFOK_01775 and NOBPDFOK_01774 and NOBPDFOK_00801) or (NOBPDFOK_01775 and NOBPDFOK_01774 and NOBPDFOK_03509) or (NOBPDFOK_01775 and NOBPDFOK_01774 and NOBPDFOK_02902)

118. Ribonucleoside-diphosphate reductase (UDP) (glutaredoxin) (__Ecoli_panGEMs__RNDR4b)
   Glutaredoxin (reduced) + UDP(3-) → dUDP(3-) + Glutaredoxin (oxidized) + H2O  (cytosol)
   Genes: (NOBPDFOK_03723 and NOBPDFOK_01775 and NOBPDFOK_01774) or (NOBPDFOK_01775 and NOBPDFOK_01774 and NOBPDFOK_00801) or (NOBPDFOK_01775 and NOBPDFOK_01774 and NOBPDFOK_02902) or (NOBPDFOK_01775 and NOBPDFOK_01774 and NOBPDFOK_03509)

119. Phosphoadenylyl-sulfate reductase (glutaredoxin) (__Ecoli_panGEMs__PAPSR2)
   Glutaredoxin (reduced) + 3'-phosphonato-5'-adenylyl sulfate(4-) → Glutaredoxin (oxidized) + 2 hydron + adenosine 3',5'-bismonophosphate(4-) + sulfite  (cytosol)
   Genes: (NOBPDFOK_00801 and NOBPDFOK_01682) or (NOBPDFOK_03723 and NOBPDFOK_01682) or (NOBPDFOK_03509 and NOBPDFOK_01682) or (NOBPDFOK_02902 and NOBPDFOK_01682)

120. CDP-diacylglycerol synthetase (n-C18:1) (__Ecoli_panGEMs__DASYN181)
   CTP(4-) + hydron + 1,2-dioctadec-11-enoyl-sn-glycerol 3-phosphate → CDP-1,2-dioctadec-11-enoylglycerol + diphosphate(3-)  (cytosol)
   Genes: NOBPDFOK_04431

121. CDP-Diacylglycerol pyrophostatase (n-C18:1) (__Ecoli_panGEMs__CDAPPA181)
   CDP-1,2-dioctadec-11-enoylglycerol + H2O → cytidine 5'-monophosphate(2-) + 2 hydron + 1,2-dioctadec-11-enoyl-sn-glycerol 3-phosphate  (cytosol)
   Genes: NOBPDFOK_05184

122. Phosphatidate phosphatase (n-C18:1) (__Ecoli_panGEMs__PAPA181)
   H2O + 1,2-dioctadec-11-enoyl-sn-glycerol 3-phosphate → 1,2-di-[(11Z)-octadecenoyl]glycerol + phosphate  (cytosol)
   Genes: NOBPDFOK_03281

123. Diacylglycerol kinase (n-C18:1) (__Ecoli_panGEMs__DAGK181)
   1,2-di-[(11Z)-octadecenoyl]glycerol + ATP(4-) → ADP(3-) + hydron + 1,2-dioctadec-11-enoyl-sn-glycerol 3-phosphate  (cytosol)
   Genes: NOBPDFOK_05049

124. Enoyl-[acyl-carrier-protein] reductase (NADH) (n-C14:1) (__Ecoli_panGEMs__EAR141x)
   hydron + NADH(2-) + Trans-3-cis-7-myristoleoyl-[acyl-carrier protein] → NAD(1-) + Cis-tetradec-7-enoyl-[acyl-carrier protein] (n-C14:1)  (cytosol)
   Genes: NOBPDFOK_03270

125. Fatty-acyl-ACP hydrolase (__Ecoli_panGEMs__FA141ACPHi)
   H2O + Cis-tetradec-7-enoyl-[acyl-carrier protein] (n-C14:1) → Acyl carrier protein + hydron + myristoleate  (cytosol)
   Genes: NOBPDFOK_04146

126. Enoyl-[acyl-carrier-protein] reductase (NADPH) (n-C18:1) (__Ecoli_panGEMs__EAR181y)
   hydron + NADPH(4-) + Trans-3-cis-11-vacceoyl-[acyl-carrier protein] → NADP(3-) + Cis-octadec-11-enoyl-[acyl-carrier protein] (n-C18:1)  (cytosol)
   Genes: NOBPDFOK_03270

127. 3-oxoacyl-[acyl-carrier-protein] reductase (n-C14:0) (__Ecoli_panGEMs__3OAR140)
   3-Oxotetradecanoyl-[acyl-carrier protein] + hydron + NADPH(4-) ⇌ (R)-3-Hydroxytetradecanoyl-[acyl-carrier protein] + NADP(3-)  (cytosol)
   Genes: NOBPDFOK_03481

128. UDP-3-O-(3-hydroxymyristoyl)glucosamine acyltransferase (__Ecoli_panGEMs__U23GAAT)
   (R)-3-Hydroxytetradecanoyl-[acyl-carrier protein] + UDP-3-O-[(3R)-3-hydroxytetradecanoyl]-alpha-D-glucosamine(1-) → Acyl carrier protein + hydron + UDP-2,3-bis(3-hydroxytetradecanoyl)glucosamine  (cytosol)
   Genes: NOBPDFOK_04427

129. UDP-sugar hydrolase (__Ecoli_panGEMs__USHD)
   H2O + UDP-2,3-bis(3-hydroxytetradecanoyl)glucosamine → 2 hydron + lipid X(2-) + uridine 5'-monophosphate(2-)  (cytosol)
   Genes: NOBPDFOK_04024

130. CDP-diacylglycerol synthetase (n-C14:0) (__Ecoli_panGEMs__DASYN140)
   CTP(4-) + hydron + 1,2-dimyrsitoylphosphatidate(2-) → CDP-1,2-ditetradecanoylglycerol + diphosphate(3-)  (cytosol)
   Genes: NOBPDFOK_04431

131. Phosphatidylserine syntase (n-C14:0) (__Ecoli_panGEMs__PSSA140)
   CDP-1,2-ditetradecanoylglycerol + L-serine → cytidine 5'-monophosphate(2-) + hydron + Phosphatidylserine (ditetradecanoyl, n-C14:0)  (cytosol)
   Genes: NOBPDFOK_01834

132. Phosphatidylserine decarboxylase (n-C14:0) (__Ecoli_panGEMs__PSD140)
   hydron + Phosphatidylserine (ditetradecanoyl, n-C14:0) → CO2 + Phosphatidylethanolamine (ditetradecanoyl, n-C14:0)  (cytosol)
   Genes: NOBPDFOK_04850

133. CDP-diacylglycerol synthetase (n-C18:0) (__Ecoli_panGEMs__DASYN180)
   CTP(4-) + hydron + 1,2-dioctadecanoyl-sn-glycerol 3-phosphate → CDP-1,2-dioctadecanoylglycerol + diphosphate(3-)  (cytosol)
   Genes: NOBPDFOK_04431

134. Phosphatidylglycerol synthase (n-C18:0) (__Ecoli_panGEMs__PGSA180)
   CDP-1,2-dioctadecanoylglycerol + sn-glycerol 3-phosphate(2-) → cytidine 5'-monophosphate(2-) + hydron + Phosphatidylglycerophosphate (dioctadecanoyl, n-C18:0)  (cytosol)
   Genes: NOBPDFOK_02622

135. Phosphatidylglycerol phosphate phosphatase (n-C18:0) (__Ecoli_panGEMs__PGPP180)
   H2O + Phosphatidylglycerophosphate (dioctadecanoyl, n-C18:0) → Phosphatidylglycerol (dioctadecanoyl, n-C18:0) + phosphate  (cytosol)
   Genes: NOBPDFOK_04132 or NOBPDFOK_03281

136. Lysophospholipase L2 (acyltransferase, 2-acyl-glycerophosphoglycerol, n-C18:0) (__Ecoli_panGEMs__LPLIPAL2ATG180)
   2-Acyl-sn-glycero-3-phosphoglycerol (n-C18:0) + Phosphatidylglycerol (dioctadecanoyl, n-C18:0) → Acyl phosphatidylglycerol (n-C18:0) + sn-glycero-3-phosphoglycerol(1-)  (cytosol)
   Genes: NOBPDFOK_00560

137. Lysophospholipase L2 (acyltransferase, 2-acyl-glycerophosphoethanolamine, n-C18:0) (__Ecoli_panGEMs__LPLIPAL2ATE180)
   2-octadecanoyl-sn-glycero-3-phosphoethanolamine + Phosphatidylglycerol (dioctadecanoyl, n-C18:0) → Acyl phosphatidylglycerol (n-C18:0) + glycerophosphatidylethanolamine  (cytosol)
   Genes: NOBPDFOK_00560

138. CDP-diacylglycerol synthetase (n-C14:1) (__Ecoli_panGEMs__DASYN141)
   CTP(4-) + hydron + 1,2-ditetradec-7-enoyl-sn-glycerol 3-phosphate → CDP-1,2-ditetradec-7-enoylglycerol + diphosphate(3-)  (cytosol)
   Genes: NOBPDFOK_04431

139. CDP-Diacylglycerol pyrophostatase (n-C14:1) (__Ecoli_panGEMs__CDAPPA141)
   CDP-1,2-ditetradec-7-enoylglycerol + H2O → cytidine 5'-monophosphate(2-) + 2 hydron + 1,2-ditetradec-7-enoyl-sn-glycerol 3-phosphate  (cytosol)
   Genes: NOBPDFOK_05184